2702.92 (emmamglass/Gardnerella_Pangenome): Nitrogen metabolism
Organism: Gardnerella vaginalis
3 reactions and 5 genes.
The model file names no subsystems; reactions are grouped by the subsystem or pathway that their identifiers have in BiGG, VMH, KEGG or MetaCyc, so a group may be only a fragment of its pathway.
Identifiers like gvg:HMPREF0421_20757 are KEGG genes, often of other species, which seem to stand in for this genome's matching genes.

1. ATP:carbamate phosphotransferase (rxn01016_c), EC 2.7.2.2
   Carbamate + ATP ⇌ ADP + Carbamoylphosphate  (cytosol)
   Genes: haxi:HAALTHF_04080n or gvg:HMPREF0421_20757 or gvh:HMPREF9231_0806

2. reduced ferredoxin:dinitrogen oxidoreductase (ATP-hydrolysing) (rxn06874_c), EC 1.18.6.1
   N2 + 8 Reducedferredoxin + 16 H2O + 16 ATP ⇌ 8 Oxidizedferredoxin + H2 + 16 ADP + 16 Phosphate + 2 NH3 + 6 H+  (cytosol)
   Genes: cyp:PCC8801_1785

3. ammonium-hydroxide:NADP+ oxidoreductase (rxn14028_c), EC 1.7.1.4
   Nitrite + 3 NADH + 4 H+ → NH4OH + H2O + 3 NAD  (cytosol)
   Genes: mah:MEALZ_2286

Genes: haxi:HAALTHF_04080n, gvg:HMPREF0421_20757, gvh:HMPREF9231_0806, cyp:PCC8801_1785, mah:MEALZ_2286